Valine, leucine and isoleucine biosynthesis in an organism or community that the file does not name
Subsystem of TBhypo680_SEED_model (celawson87/reverseEcology), a genome-scale metabolic model of an organism or community that the file does not name. It holds 9 reactions and 7 genes.
The model file names no subsystems; reactions are grouped by the subsystem or pathway that their identifiers have in BiGG, VMH, KEGG or MetaCyc, so a group may be only a fragment of its pathway.

reaction | equation | compartment | EC | gene rule | PMID
rxn00902_c0: 3-Carboxy-3-hydroxy-4-methylpentanoate 3-methyl-2-oxobutanoate-lyase | 3-Methyl-2-oxobutanoate + H2O + Acetyl-CoA => H+ + 2-Isopropylmalate + CoA | cytosol_0 | 4.1.3.12 | kb|g.261671.CDS.822 or kb|g.261671.CDS.823 | -
rxn02789_c0: 2-Isopropylmalate hydro-lyase | 2-Isopropylmalate <=> 2-Isopropylmaleate + H2O | cytosol_0 | 4.2.1.33 | kb|g.261671.CDS.272 or kb|g.261671.CDS.273 | -
rxn02811_c0: 3-Isopropylmalate hydro-lyase | 3-Isopropylmalate <=> 2-Isopropylmaleate + H2O | cytosol_0 | 4.2.1.33 | kb|g.261671.CDS.273 and kb|g.261671.CDS.272 | -
rxn03437_c0: 2 3 Dihydroxy 3 methylpentanoate hydro lyase | 2,3-Dihydroxy-3-methylvalerate => 3MOP + H2O | cytosol_0 | 4.2.1.9 | kb|g.261671.CDS.924 | -
rxn03062_c0: 3-Isopropylmalate:NAD+ oxidoreductase | NAD + 3-Isopropylmalate <=> 2-isopropyl-3-oxosuccinate + H+ + NADH | cytosol_0 | 1.1.1.85 | kb|g.261671.CDS.918 | -
rxn01208_c0: 2-Oxo-4-methyl-3-carboxypentanoate decarboxylation | 2-isopropyl-3-oxosuccinate + H+ => CO2 + 4MOP | cytosol_0 | - | unknown gene | -
rxn03435_c0: 2 3 Dihydroxy 3 methylpentanoate NADP oxidoreductase | NADP + 2,3-Dihydroxy-3-methylvalerate <=> H+ + (R)-3-Hydroxy-3-methyl-2-oxopentanoate + NADPH | cytosol_0 | 1.1.1.86 | kb|g.261671.CDS.920 | -
rxn03436_c0: (S)-2-Aceto-2-hydroxybutanoate:NADP+ oxidoreductase (isomerizing) | 2-Aceto-2-hydroxybutanoate <=> (R)-3-Hydroxy-3-methyl-2-oxopentanoate | cytosol_0 | 5.4.99.3 | kb|g.261671.CDS.920 | -
rxn03068_c0: 2 3 Dihydroxy 3 methylbutanoate NADP oxidoreductase | NADP + 2,3-Dihydroxy-isovalerate <=> H+ + 2-Oxo-3-hydroxyisovalerate + NADPH | cytosol_0 | 1.1.1.86 | kb|g.261671.CDS.920 | -

Genes: kb|g.261671.CDS.822, kb|g.261671.CDS.823, kb|g.261671.CDS.924, kb|g.261671.CDS.918, kb|g.261671.CDS.920, kb|g.261671.CDS.272, kb|g.261671.CDS.273